# Cardiolipin Biosynthesis CL(18:2(9Z,12Z)/20:2(11Z,14Z)/20:5(5Z,8Z,11Z,14Z,17Z)/22:5(4Z,7Z,10Z,13Z,16Z)) (SMP0218070)

Organism: Homo sapiens
Category: Metabolite Pathway / Metabolic

## Summary
Cardiolipin (CL) is an important component of the inner mitochondrial membrane where it constitutes about 20% of the total lipid composition. It is essential for the optimal function of numerous enzymes that are involved in mitochondrial energy metabolism (Wikipedia). Cardiolipin biosynthesis occurs mainly in the mitochondria, but there also exists an alternative synthesis route for CDP-diacylglycerol that takes place in the endoplasmic reticulum. This second route may supplement this pathway. All membrane-localized enzymes are coloured dark green in the image. First, dihydroxyacetone phosphate (or glycerone phosphate) from glycolysis is used by the cytosolic enzyme glycerol-3-phosphate dehydrogenase [NAD(+)] to synthesize sn-glycerol 3-phosphate. Second, the mitochondrial outer membrane enzyme glycerol-3-phosphate acyltransferase esterifies an acyl-group to the sn-1 position of sn-glycerol 3-phosphate to form 1-acyl-sn-glycerol 3-phosphate (lysophosphatidic acid or LPA). Third, the enzyme 1-acyl-sn-glycerol-3-phosphate acyltransferase converts LPA into phosphatidic acid (PA or 1,2-diacyl-sn-glycerol 3-phosphate) by esterifying an acyl-group to the sn-2 position of the glycerol backbone. PA is then transferred to the inner mitochondrial membrane to continue cardiolipin synthesis. Fourth, magnesium-dependent phosphatidate cytidylyltransferase catalyzes the conversion of PA into CDP-diacylglycerol. Fifth, CDP-diacylglycerol--glycerol-3-phosphate 3-phosphatidyltransferase synthesizes phosphatidylglycerophosphate (PGP). Sixth, phosphatidylglycerophosphatase and protein-tyrosine phosphatase dephosphorylates PGP to form phosphatidylglycerol (PG). Last, cardiolipin synthase catalyzes the synthesis of cardiolipin by transferring a phosphatidyl group from a second CDP-diacylglycerol to PG. It requires a divalent metal cation cofactor.

## References
PMID 16678169, PMID 21173190, PMID 22409430, PMID 16460752, PMID 24549054, PMID 7772607, PMID 14702039, PMID 17974005